One subsystem of AGORA2 Enterococcus faecium E1578, a genome-scale metabolic model of Enterococcus faecium E1578, version 2.01: 22 reactions and 16 genes.

1. Carbamoyl-Phosphate Synthase (Glutamine-Hydrolysing), EC 6.3.5.5
   2 ATP + L-glutamine + H2O + Bicarbonate -> 2 ADP + Carbamoyl phosphate + L-glutamate + 2 H+ + phosphate  (cytosol)
   Genes: 1138900.3.1362_1.peg or 1138900.3.1363_4.peg

2. aspartate carbamoyltransferase, EC 2.1.3.2
   L-aspartate + Carbamoyl phosphate -> N-Carbamoyl-L-aspartate + H+ + phosphate  (cytosol)
   Genes: 1138900.3.1365_5.peg

3. Dihydroorotase, EC 3.5.2.3
   (S)-dihydroorotate + H2O <-> N-Carbamoyl-L-aspartate + H+  (cytosol)
   Genes: 1138900.3.1364_6.peg

4. CTP Synthase (Glutamine), EC 6.3.4.2
   ATP + L-glutamine + H2O + UTP -> ADP + CTP + L-glutamate + 2 H+ + phosphate  (cytosol)
   Genes: 1138900.3.1925_19.peg

5. Fumarate dependent DHORD, EC 1.3.98.1
   (S)-dihydroorotate + Fumarate -> Orotate + Succinate  (cytosol)
   Genes: 1138900.3.1289_9.peg

6. Orotidine-5-phosphate pyrophosphate phosphoribosyltransferase, EC 2.4.2.10
   Orotate + 5-Phospho-alpha-D-ribose 1-diphosphate -> Orotidine 5-phosphate + Diphosphate  (cytosol)
   Genes: 1138900.3.1358_13.peg

7. Orotidine-5-Phosphate Decarboxylase, EC 4.1.1.23
   H+ + Orotidine 5-phosphate -> CO2 + UMP  (cytosol)
   Genes: 1138900.3.1359_14.peg

8. Uridine Kinase (ATP:Uridine), EC 2.7.1.213, 2.7.1.48
   ATP + Uridine -> ADP + H+ + UMP  (cytosol)
   Genes: OIC_RS06785

9. cytidine kinase (dCTP:Cytidine), EC 2.7.1.48
   Cytidine + dCTP -> CMP + dCDP + H+  (cytosol)
   Genes: OIC_RS06785

10. cytidine kinase (dUTP:Cytidine), EC 2.7.1.48
   Cytidine + dUTP -> CMP + dUDP + H+  (cytosol)
   Genes: OIC_RS06785

11. cytidine kinase (dATP:Cytidine), EC 2.7.1.48
   Cytidine + dATP -> CMP + dADP + H+  (cytosol)
   Genes: OIC_RS06785

12. cytidine kinase (dGTP:Cytidine), EC 2.7.1.48
   Cytidine + dGTP -> CMP + dGDP + H+  (cytosol)
   Genes: OIC_RS06785

13. cytidine kinase (dTTP:Cytidine), EC 2.7.1.48
   Cytidine + dTTP -> CMP + dTDP + H+  (cytosol)
   Genes: OIC_RS06785

14. uridine kinase (GTP:Uridine), EC 2.7.1.48
   GTP + Uridine -> GDP + H+ + UMP  (cytosol)
   Genes: OIC_RS06785

15. uridine kinase (ITP:Uridine), EC 2.7.1.48
   ITP(3-) + Uridine -> H+ + IDP(3-) + UMP  (cytosol)
   Genes: OIC_RS06785

16. uridine kinase (UTP:Uridine), EC 2.7.1.48
   Uridine + UTP -> H+ + UDP + UMP  (cytosol)
   Genes: OIC_RS06785

17. uridine kinase (dCTP:Uridine), EC 2.7.1.48
   dCTP + Uridine -> dCDP + H+ + UMP  (cytosol)
   Genes: OIC_RS06785

18. uridine kinase (dUTP:Uridine), EC 2.7.1.48
   dUTP + Uridine -> dUDP + H+ + UMP  (cytosol)
   Genes: OIC_RS06785

19. uridine kinase (dATP:Uridine), EC 2.7.1.48
   dATP + Uridine -> dADP + H+ + UMP  (cytosol)
   Genes: OIC_RS06785

20. uridine kinase (dGTP:Uridine), EC 2.7.1.48
   dGTP + Uridine -> dGDP + H+ + UMP  (cytosol)
   Genes: OIC_RS06785

21. uridine kinase (dTTP:Uridine), EC 2.7.1.48
   dTTP + Uridine -> dTDP + H+ + UMP  (cytosol)
   Genes: OIC_RS06785

22. yUMP synthetase, EC 4.2.1.70
   alpha-D-Ribose 5-phosphate + uracil <-> H2O + Pseudouridine 5-phosphate  (cytosol)
   Genes: (OIC_RS10645 and (OIC_RS06385 or OIC_RS07230)) or unknown genes and OIC_RS12390 and OIC_RS13640 and unknown gene and (OIC_RS06775 or OIC_RS17750))

Genes: 1138900.3.1365_5.peg, 1138900.3.1362_1.peg, 1138900.3.1363_4.peg, 1138900.3.1925_19.peg, 1138900.3.1289_9.peg, 1138900.3.1364_6.peg, 1138900.3.1359_14.peg, 1138900.3.1358_13.peg, OIC_RS06785, OIC_RS10645, OIC_RS06385, OIC_RS07230, OIC_RS12390, OIC_RS13640, OIC_RS06775, OIC_RS17750

Subsystem: Pyrimidine synthesis